Purine metabolism in an organism or community that the file does not name
Subsystem of Cola (uditakankananonononono/mega27-02-virtual-cell), a genome-scale metabolic model of an organism or community that the file does not name. It holds 8 reactions and 5 genes.
The model file names no subsystems; reactions are grouped by the subsystem or pathway that their identifiers have in BiGG, VMH, KEGG or MetaCyc, so a group may be only a fragment of its pathway.

reaction | equation | compartment | EC | gene rule | PMID
AP3S | ADP + ATP + 4 H+ -> P1,P3-Bis(5-adenosyl) triphosphate + Diphosphate | cytosol | - | Echvi_0118 | -
TPHAP | H2O + P1,P3-Bis(5-adenosyl) triphosphate -> ADP + AMP + 5 H+ | cytosol | - | - | -
ATAH_1 | Allantoate + H2O <-> (-)-Ureidoglycolate + Urea | cytosol | - | - | -
DADNK: Deoxyadenosine kinase | ATP + Deoxyadenosine -> ADP + DAMP + H+ | cytosol | 2.7.1.145, 2.7.1.74, 2.7.1.76 | Echvi_3303 | -
GDPDPKE | ATP + GTP + 6 H+ -> AMP + PppGpp | cytosol | - | Echvi_4631 | -
GDTPR | H2O + PppGpp -> 8 H+ + Phosphate + Guanosine 3',5'-bis(diphosphate) | cytosol | - | Echvi_0161 | -
PPGPPDPE | H2O + PppGpp -> GTP + 7 H+ + Diphosphate | cytosol | - | Echvi_4631 | -
NDPK9: Nucleoside diphosphate kinase  ATPIDP | ATP + IDP <-> ADP + ITP | cytosol | 2.7.4.6 | Echvi_0995 | -